Selenocompound metabolism - Listeria monocytogenes La111 (serotype 1/2a)
KEGG pathway lmoe00450
Organism: Listeria monocytogenes La111 (serotype 1/2a) (Prokaryotes > Bacteria > Bacilli > Listeria)
Projected from a reference pathway through KEGG orthologs, so not all of it need apply to this organism.
Class: Metabolism > Metabolism of other amino acids

Reactions:
- L-Selenocysteine => L-Alanine + Hydrogen selenide. L-Selenocysteine + Reduced acceptor <=> Hydrogen selenide + L-Alanine + Acceptor (R03599, EC 4.4.1.16). Catalysed by cysteine desulfurase / selenocysteine lyase: BN418_2858.
- L-Selenocysteine => L-Selenocystathionine. O-Phosphorylhomoserine + L-Selenocysteine <=> L-Selenocystathionine + Orthophosphate (R04944, EC 2.5.1.48). Catalysed by cystathionine gamma-synthase: BN418_1989.
- L-Selenocystathionine => Selenohomocysteine. L-Selenocystathionine + H2O <=> Selenohomocysteine + Ammonia + Pyruvate (R04941, EC 4.4.1.13). Catalysed by cysteine-S-conjugate beta-lyase: BN418_1988; cysteine-S-conjugate beta-lyase: BN418_2815.
- Selenohomocysteine => L-Selenomethionine. Selenohomocysteine + 5-Methyltetrahydropteroyltri-L-glutamate <=> L-Selenomethionine + Tetrahydropteroyltri-L-glutamate (R09365, EC 2.1.1.13, 2.1.1.14). Catalysed by 5-methyltetrahydropteroyltriglutamate--homocysteine methyltransferase: BN418_1990; methionine synthase / methylenetetrahydrofolate reductase (NADH): BN418_1987.
- L-Selenomethionine => Selenomethionyl-tRNA(Met). ATP + L-Selenomethionine + tRNA(Met) <=> AMP + Diphosphate + Selenomethionyl-tRNA(Met) (R04773, EC 6.1.1.10). Catalysed by methionyl-tRNA synthetase: BN418_0183.
- L-Selenocysteine => L-Selenocystathionine. O-Succinyl-L-homoserine + L-Selenocysteine <=> L-Selenocystathionine + Succinate (R04946, EC 2.5.1.48). Catalysed by cystathionine gamma-synthase: BN418_1989.
- Selenite => Hydrogen selenide. Hydrogen selenide + 3 NADP+ + 3 H2O <=> Selenite + 3 NADPH + 5 H+ (R03596, EC 1.8.1.9). Catalysed by thioredoxin reductase (NADPH): BN418_2935.
- Methylselenic acid => Methaneselenol. 2 NADPH + 2 H+ + Methylselenic acid <=> 2 NADP+ + 2 H2O + Methaneselenol (R09372, EC 1.8.1.9). Catalysed by thioredoxin reductase (NADPH): BN418_2935.
